A KEGG organism pathway
Organism: Listeria monocytogenes N53-1 (serotype 1/2a) (Prokaryotes > Bacteria > Bacilli > Listeria)
Projected from a reference pathway through KEGG orthologs, so not all of it need apply to this organism.

Genes:
  BN419_1843: DNA polymerase III subunit alpha [K02337; EC 2.7.7.7]
  BN419_1551: DNA polymerase III polC-type [K03763; EC 2.7.7.7]
  BN419_0172: DNA polymerase III subunit delta' [K02341; EC 2.7.7.7]
  BN419_1737: Uncharacterized protein yqeN [K02340; EC 2.7.7.7]
  BN419_0002: DNA polymerase III subunit beta [K02338; EC 2.7.7.7]
  BN419_0058: Replicative DNA helicase [K02314; EC 5.6.2.3]
  BN419_1703: DNA primase [K02316; EC 2.7.7.101]
  BN419_0048: Single-stranded DNA-binding protein 1 [K03111]
  BN419_2263: Cell wall enzyme ebsB [K03469; EC 3.1.26.4]
  BN419_1501: Ribonuclease HII [K03470; EC 3.1.26.4]
  BN419_1443: Ribonuclease HIII [K03471; EC 3.1.26.4]
  BN419_2111: DNA ligase [K01972; EC 6.5.1.2]

Name of this pathway: DNA replication - Listeria monocytogenes N53-1 (serotype 1/2a)
KEGG pathway lmob03030
Class: Genetic Information Processing > Replication and repair

A complex network of interacting proteins and enzymes is required for DNA replication. Generally, DNA replication follows a multistep enzymatic pathway. At the DNA replication fork, a DNA helicase (DnaB or MCM complex) precedes the DNA synthetic machinery and unwinds the duplex parental DNA in cooperation with the SSB or RPA. On the leading strand, replication occurs continuously in a 5 to 3 direction, whereas on the lagging strand, DNA replication occurs discontinuously by synthesis and joining of short Okazaki fragments. In prokaryotes, the leading strand replication apparatus consists of a DNA polymerase (pol III core), a sliding clamp (beta), and a clamp loader (gamma delta complex). The DNA primase (DnaG) is needed to form RNA primers. Normally, during replication of the lagging-strand DNA template, an RNA primer is removed either by an RNase H or by the 5 to 3 exonuclease activity of DNA pol I, and the DNA ligase joins the Okazaki fragments. In eukaryotes, three DNA polymerases (alpha, delta, and epsilon) have been identified. DNA primase forms a permanent complex with DNA polymerase alpha. PCNA and RFC function as a clamp and a clamp loader. FEN 1 and RNase H1 remove the RNA from the Okazaki fragments and DNA ligase I joins the DNA.
